270498.27 (emmamglass/ProbioticsAndWomensHealth), a genome-scale metabolic model of Christensenella hongkongensis: subsystems with one or two reactions
The model file names no subsystems; reactions are grouped by the subsystem or pathway that their identifiers have in BiGG, VMH, KEGG or MetaCyc, so a group may be only a fragment of its pathway.
Identifiers like obt:OPIT5_12865 are KEGG genes, often of other species, which seem to stand in for this genome's matching genes.

Biosynthesis of ansamycins
1. rxn04442, EC 5.3.1.-
   Kanosamine 6-phosphate ⇌ Aminofructose 6-phosphate  (cytosol)
   Genes: obt:OPIT5_12865
2. 1-deoxy-1-imino-D-erythrose 4-phosphate synthase, EC 2.2.1.1
   ribose-5-phosphate + Aminofructose 6-phosphate ⇌ Iminoerythrose 4-phosphate + Sedoheptulose7-phosphate  (cytosol)
   Genes: abao:BEQ56_08955 or cmiu:B1H56_12495 or cig:E7741_01135 or cmiu:B1H56_11895 or apv:Apar_0129 or dwd:DSCW_47440

Carbon fixation in photosynthetic organisms
1. Transketolase, Putative, EC 2.2.1.1
   D-fructose-6-phosphate + Glyceraldehyde3-phosphate ⇌ D-Erythrose4-phosphate + D-Xylulose5-phosphate  (cytosol)
   Genes: abao:BEQ56_08955 or cmiu:B1H56_12495 or cig:E7741_01135 or cmiu:B1H56_11895 or apv:Apar_0129 or dwd:DSCW_47440
2. Sedoheptulose 1,7-Bisphosphate D-Glyceraldehyde-3-Phosphate-Lyase, EC 4.1.2.-, 4.1.2.13
   Glycerone-phosphate + D-Erythrose4-phosphate ⇌ Sedoheptulose 1,7-bisphosphate  (cytosol)
   Genes: pbor:BSF38_00802 or cmiu:B1H56_08575 or cmiu:B1H56_00960 or cmiu:B1H56_06330

pyruvate fermentation to acetate and lactate I
1. Pyruvate Dehydrogenase, EC 1.2.1.-, 1.2.1.M10, 1.2.4.1
   CoA + Pyruvate + NAD ⇌ NADH + CO2 + Acetyl-CoA  (cytosol)
   Genes: csq:CSCA_2261 or lby:Lbys_2059 or cmiu:B1H56_13745 or lgo:JCM16774_1758 or spw:SPCG_1133 or cmiu:B1H56_07355 or cdq:BOQ54_09390 or lgo:JCM16774_1759 or acac:EYQ97_08565 or sor:SOR_0987 or psub:Pelsub_P0236 or mtun:MTUNDRAET4_1110 or gfe:Gferi_17220 or vmo:VMUT_1161 or tfr:BR63_14100 or tfr:BR63_11880 or lsz:JCM16776_1646 or tte:TTE1674 or cmiu:B1H56_00500 or caq:IM40_05350 or leo:AMK43_02720 or cmiu:B1H56_07350

superpathway of cytosolic glycolysis (plants), pyruvate dehydrogenase and TCA cycle
1. 2-Oxoglutarate dehydrogenase complex, EC 1.2.1.M9, 1.2.4.2, 1.8.1.4
   2-Oxoglutarate + NAD + CoA ⇌ Succinyl-CoA + NADH + CO2  (cytosol)
   Genes: csq:CSCA_2261 or cmiu:B1H56_13745 or cmiu:B1H56_00495 or tte:TTE1674 or cmiu:B1H56_00500 or cmiu:B1H56_07350

Glycosphingolipid biosynthesis - ganglio series
1. N-Acetyl-D-galactosaminyl-(N-acetylneuraminyl)-D-galactosyl-D- glucosylceramide N-acetylhexosaminohydrolase, EC 3.2.1.52
   GM2 + H2O ⇌ N-Acetyl-beta-D-galactosamine + GM3  (cytosol)
   Genes: bbf:BBB_1512 or bbi:BBIF_1382 or bbp:BBPR_1529

superpathway of (Kdo)2-lipid A biosynthesis
1. D-Arabinose-5-Phosphate Aldose-Ketose-Isomerase, EC 5.3.1.13
   D-Ribulose5-phosphate ⇌ D-Arabinose5-phosphate  (cytosol)
   Genes: pmuc:ING2E5A_1261 or lro:LOCK900_2135 or cmiu:B1H56_11440

Biosynthesis of unsaturated fatty acids
1. rxn07573, EC 1.1.1.-
   3-Oxostearoyl-CoA + NADPH + H+ ⇌ 3-Hydroxystearoyl-CoA + NADP  (cytosol)
   Genes: aaqu:D3M96_08280 or cmiu:B1H56_07720 or bwh:A9C19_16915 or blr:BRLA_33p000190 or cmiu:B1H56_00395 or tfr:BR63_11870 or spoa:EQM13_17665 or tmai:FVE67_06525 or pbor:BSF38_02775 or ccb:Clocel_4310 or dwd:DSCW_59070 or cmiu:B1H56_00465 or rin:ACS15_5193 or pcat:Pcatena_12490

D-Alanine metabolism
1. ALAR, EC 5.1.1.1
   L-Alanine ⇌ D-Alanine  (cytosol)
   Genes: rrs:RoseRS_2559 or cmiu:B1H56_03310
2. ALAALAr, EC 6.3.2.4
   2 D-Alanine + ATP → Ala-Ala + ADP + Phosphate + H+  (cytosol)
   Genes: elm:ELI_4118 or cmiu:B1H56_08895

Caprolactam degradation
1. epsilon-Caprolactone lactonohydrolase, EC 3.1.1.-, 3.1.1.17
   2-Oxepanone + H2O → 6-Hydroxyhexanoate + H+  (cytosol)
   Genes: lmoi:VV02_08280 or lmoi:VV02_16325
2. cyclohexanol:NAD+ oxidoreductase, EC 1.1.1.245, 1.1.1.90
   Cyclohexanone + NADH + H+ ⇌ Hexalin + NAD  (cytosol)
   Genes: pmo:Pmob_0729

Metabolism of xenobiotics by cytochrome P450
1. Trichloroethanol:NAD+ oxidoreductase, EC 1.1.1.1
   Chloral hydrate + NADH + H+ ⇌ Trichloroethanol + H2O + NAD  (cytosol)
   Genes: bfr:BF1290 or tma:TM0920 or bpj:B2904_orf2173 or bal:BACI_c34570

Naphthalene degradation
1. Alcohol:Nad+ Oxidoreductase, EC 1.1.1.1
   (2-Naphthyl)methanol + NAD ⇌ 2-Naphthaldehyde + NADH + H+  (cytosol)
   Genes: bfr:BF1290 or tma:TM0920 or gao:A2G06_10135 or bpj:B2904_orf2173 or bal:BACI_c34570 or pace:A6070_13980
2. 1-Hydroxymethylnaphthalene:Nad+ Oxidoreductase, EC 1.1.1.1
   1-Naphthalenemethanol + NAD ⇌ 1-Naphthaldehyde + NADH + H+  (cytosol)
   Genes: bfr:BF1290 or tma:TM0920 or gao:A2G06_10135 or bpj:B2904_orf2173 or bal:BACI_c34570 or pace:A6070_13980

Retinol metabolism
1. Retinol Dehydrogenase, EC 1.1.1.1, 1.1.1.105
   Retinol + NAD ⇌ Retinal + NADH + H+  (cytosol)
   Genes: bfr:BF1290 or tma:TM0920 or bpj:B2904_orf2173 or bal:BACI_c34570

Phenylpropanoid biosynthesis
1. Beta-D-Glucosyl-2-Coumarinate Glucohydrolase, EC 3.2.1.21
   beta-D-Glucosyl-2-coumarinate + H2O ⇌ 2-Coumarinate + beta-D-Glucose  (cytosol)
   Genes: cmiu:B1H56_08870 or now:GBF35_11770 or noa:BKM31_32915 or mfol:DXT68_14260

beta-alanine biosynthesis II
1. Propionate--Coa Ligase, EC 6.2.1.1, 6.2.1.17
   ATP + CoA + Propionate → PPi + AMP + H+ + Propionyl-CoA  (cytosol)
   Genes: rch:RUM_09930 or ruk:A4V00_09210 or cmiu:B1H56_04770 or cmiu:B1H56_13645

molybdenum cofactor biosynthesis
1. ATP:molybdopterin adenylyltransferase, EC 2.7.7.75
   Molybdopterin + ATP ⇌ 5'-O-{[({[(5aR,8R,9aR)-2-amino-4-oxo-6-sulfanyl-7-sulfido-3,5,5a,8,9a,10-hexahydro-4H-pyrano[3,2-g]pteridin-8-yl]methoxy}phosphinato)oxy]phosphinato}adenosine + PPi  (cytosol)
   Genes: rpne:NCTC8284_03738
2. Adenylyl-Molybdopterin:Molybdate Molybdate Transferase (Amp-Forming), EC 2.10.1.1
   Molybdate + 5'-O-{[({[(5aR,8R,9aR)-2-amino-4-oxo-6-sulfanyl-7-sulfido-3,5,5a,8,9a,10-hexahydro-4H-pyrano[3,2-g]pteridin-8-yl]methoxy}phosphinato)oxy]phosphinato}adenosine + H+ ⇌ Mo-molybdopterin + H2O + AMP  (cytosol)
   Genes: iva:Isova_2221 or aai:AARI_04680

Phosphonate and phosphinate metabolism
1. acetyl-CoA:demethylphosphinothricin N-acetyltransferase, EC 2.3.1.-, 2.3.1.183
   Demethylphosphinothricin + Acetyl-CoA ⇌ N-Adpt + CoA + H+  (cytosol)
   Genes: sxi:SXIM_43020

Polyketide sugar unit biosynthesis
1. S-Adenosyl-L-Methionine:Dtdp-3-Amino-3,6-Dideoxy-Alpha-D-Glucopyranose 3-N,N-Dimethyltransferase, EC 2.1.1.235
   dTDP-3-amino-3,6-dideoxy-D-glucose + 2 S-Adenosyl-L-methionine → dTDP-D-mycaminose + 2 S-Adenosyl-homocysteine + 2 H+  (cytosol)
   Genes: samb:SAM23877_5630
2. Dtdp-3-Amino-3,4,6-Trideoxy-D-Glucose:2-Oxoglutarate Aminotransferase, EC 2.6.1.-
   dTDP-3-oxo-4,6-dideoxy-D-glucose + L-Glutamate ⇌ dTDP-3-amino-3,4,6-trideoxy-D-glucose + 2-Oxoglutarate  (cytosol)
   Genes: tcu:Tcur_2777

glycerol degradation V
1. Phosphoenolpyruvate:glycerone phosphotransferase, EC 2.7.1.121
   Glycerone + Phosphoenolpyruvate → Pyruvate + Glycerone-phosphate  (cytosol)
   Genes: tpro:Ga0080559_TMP3676 or plap:EAO79_14435 or thac:CSC3H3_24095 or tfa:BW733_04390

Lysine degradation
1. Lysine Decarboxylase, EC 4.1.1.18
   L-Lysine + H+ → CO2 + Cadaverine  (cytosol)
   Genes: cmiu:B1H56_05670
2. Crotonyl-Coa Reductase (Nad+), EC 1.3.1.44, 1.3.8.1
   Butyryl-CoA + NAD ⇌ NADH + H+ + Crotonyl-CoA  (cytosol)
   Genes: cmiu:B1H56_11615

Biosynthesis of vancomycin group antibiotics
1. rxn04480
   Pyridoxamine phosphate + dTDP 1-ester with (6R)-5,6-dihydro-4-hydroxy-6-methyl-5-oxo-2H-pyran ⇌ Pyridoxal phosphate + dTDP-3-amino-2,3,6-trideoxy-D-threo-hexopyranos-4-ulose  (cytosol)
   Genes: tcu:Tcur_2777

superpathway of seleno-compound metabolism
1. O3-Acetyl-L-serine acetate-lyase (adding hydrogen sulfide), EC 2.5.1.47
   O-Acetyl-L-serine + Selenide ⇌ Acetate + Selenocysteine  (cytosol)
   Genes: cmiu:B1H56_05460 or cki:Calkr_1148 or cmiu:B1H56_02410 or pfla:Pflav_073950

Biosynthesis of type II polyketide products
1. R09354
   Plicamycin → 4'-keto-mithramycin + 2 H+  (cytosol)
   Genes: ag:CAK50787

unsaturated, even numbered fatty acid beta-oxidation
1. Atech2, EC 4.2.1.119, 4.2.1.17, 4.2.1.55
   3-Hydroxybutanoyl-CoA ⇌ H2O + Crotonyl-CoA  (cytosol)
   Genes: dex:HWD60_13890

Isoflavonoid biosynthesis
1. 2',7-dihydroxy-4',5'-methylenedioxyisoflavone reductase, EC 1.3.1.45
   Vestitone + NADP ⇌ 2'-Hydroformononetin + NADPH + 2 H+  (cytosol)
   Genes: azd:CDA09_07490

C5-Branched dibasic acid metabolism
1. Itaconate--CoA ligase (ADP-forming), EC 6.2.1.5
   Itaconate + ATP + CoA ⇌ Itaconyl-CoA + ADP + Phosphate  (cytosol)
   Genes: has:Halsa_0176 or has:Halsa_0177

Aminoacyl-tRNA biosynthesis
1. Glu-Trna(Gln):L-Glutamine Amido-Ligase(Adp-Forming), EC 6.3.5.7
   Glu-tRNA(Gln) + H2O + ATP + L-Glutamine ⇌ Gln-tRNA(Gln) + ADP + Phosphate + L-Glutamate + H+  (cytosol)
   Genes: cmiu:B1H56_04275 or cmiu:B1H56_04270 or cmiu:B1H56_04280
2. Asp-tRNA(Asn):L-glutamine amido-ligase (ADP-forming), EC 6.3.5.6
   Asn-tRNA(Asn) + ADP + Phosphate + L-Glutamate + 2 H+ ⇌ Asp-tRNA(Asn) + H2O + ATP + L-Glutamine  (cytosol)
   Genes: cmiu:B1H56_04275 or cmiu:B1H56_04270 or cmiu:B1H56_04280

Lipopolysaccharide biosynthesis
1. Udp-2,3-Bis(3-Hydroxytetradecanoyl)Glucosamine:2,3-Bis-(3-Hydroxytetradecanoyl)-Alpha-D-Glucosaminyl-1-Phosphate 2,3-Bis(3-Hydroxytetradecanoyl)-Glucosaminyltransferase, EC 2.4.1.182
   UDP-2,3-bis(3-hydroxytetradecanoyl)glucosamine + Lipid X ⇌ Lipid A disaccharide + UDP  (cytosol)
   Genes: bacc:BRDCF_p905
2. Endotoxin Synthesis (myristoyl transferase), EC 2.3.1.-
   kdo2-lipid a + ACP ⇌ Lauroyl-KDO2-lipid IV(A) + Myristoyl-ACP  (cytosol)
   Genes: btrh:F543_17070

Sulfur metabolism
1. 3'-Phospho-5'-Adenylyl Sulfate 3'-Phosphohydrolase, EC 3.1.3.7
   H2O + 3-phosphoadenylylsulfate → Phosphate + APS  (cytosol)
   Genes: cmiu:B1H56_03425 or plm:Plim_0422
2. L-Homocysteine Hydrogen-Sulfide-Lyase (Deaminating; 2-Oxobutanoate-Forming), EC 4.4.1.2
   H2O + Homocysteine → NH3 + H+ + 2-Oxobutyrate + H2S  (cytosol)

Butirosin and neomycin biosynthesis
1. FMN reductase, EC 1.5.1.-, 1.5.1.29, 1.5.1.38
   NADPH + FMN + H+ ⇌ NADP + FMNH2  (cytosol)
   Genes: lde:LDBND_0931 or pib:BBD41_11770

Xylene degradation
1. 2-Hydroxy-5-Methyl-Cis,Cis-Muconate 2-Oxo-5-Methyl-Cis-Muconate Isomerase, EC 5.3.2.-
   2-Hydroxy-5-methyl-cis,cis-muconate ⇌ 2-Oxo-5-methyl-cis-muconate  (cytosol)
   Genes: cmiu:B1H56_10880
2. Propanal:Nad+ Oxidoreductase (Coa-Acylating), EC 1.2.1.-, 1.2.1.87
   Propanal + NAD + CoA ⇌ NADH + H+ + Propionyl-CoA  (cytosol)
   Genes: ptl:AOT13_13035

Synthesis and degradation of ketone bodies
1. 3-Hydroxybutanoate:Nad+ Oxidoreductase, Glyoxysome, EC 1.1.1.30
   (R)-3-Hydroxybutanoate + NAD ⇌ Acetoacetate + NADH + H+  (cytosol)
   Genes: bko:CKF48_19765

lactose degradation II
1. 3-Ketolactose Hydrolase, EC 3.2.1.23
   3-Ketolactose + H2O ⇌ 3-Keto-beta-D-galactose + beta-D-Glucose  (cytosol)
   Genes: nao:Y958_30200

ribose phosphorylation
1. D-Ribose Pyranase, EC 5.-.-.-, 5.4.99.-, 5.4.99.62
   Ribose ⇌ beta-D-Ribofuranose  (cytosol)
   Genes: paeh:H70357_22320

N-Glycan biosynthesis
1. GDPmannose:dolichyl-phosphate O-beta-D-mannosyltransferase, EC 2.4.1.83
   Dolichyl phosphate + H+ + GDP-mannose ⇌ Dolichyl phosphate D-mannose + GDP  (cytosol)
   Genes: caci:CLOAM1680 or fnu:FN1094 or mrm:A7982_05190

Steroid hormone biosynthesis
1. Estrone 3-sulfate sulfohydrolase, EC 3.1.6.1, 3.1.6.2
   Estrone 3-sulfate + H2O → Estrone + Sulfate + H+  (cytosol)
   Genes: vir:X953_15095

Arachidonic acid metabolism
1. Glutathione: 15-HPETE oxidoreductase, EC 1.11.1.9
   15(S)-HPETE + 2 GSH → 15(S)-HETE + H2O + Oxidized glutathione  (cytosol)
   Genes: cmiu:B1H56_04800
2. Glutathione: 5-HPETE oxidoreductase, EC 1.11.1.9
   5(S)-HPETE + 2 GSH → 5-HETE + H2O + Oxidized glutathione  (cytosol)
   Genes: cmiu:B1H56_04800

Lipoic acid metabolism
1. ATP:lipoate adenylyltransferase, EC 2.7.7.63
   (R)-Lipoic acid + ATP → PPi + Lipoyl-AMP  (cytosol)
   Genes: cmiu:B1H56_08235
2. rxn07585, EC 2.7.7.63
   Lipoyl-AMP + Apoprotein ⇌ Protein N6-(lipoyl)lysine + AMP + 2 H+  (cytosol)
   Genes: cmiu:B1H56_08235

Carbon fixation pathways in prokaryotes
1. Nadh-Dependent Fumarate Reductase, EC 1.3.1.6
   NAD + Succinate ⇌ NADH + H+ + Fumarate  (cytosol)
   Genes: aae:aq_835

S-methyl-5'-thioadenosine degradation III
1. S-Methyl-5'-Thioadenosine Amidohydrolase, EC 3.5.4.31
   H2O + H+ + 5-Methylthioadenosine ⇌ 5'-Deoxy-5'-methylthioinosine + NH3  (cytosol)
   Genes: cmiu:B1H56_04740

enterobacterial common antigen biosynthesis
1. Udp-N-Acetyl-D-Glucosamine:Undecaprenyl-Phosphate N-Acetyl-D-Glucosamine Phosphotransferase, EC 2.7.8.33
   UDP-N-acetylglucosamine + Undecaprenylphosphate ⇌ Undecaprenyl diphospho N-acetyl-glucosamine + UMP  (cytosol)
   Genes: cmiu:B1H56_04705 or dti:Desti_2538

fatty acid beta-oxidation II (peroxisome)
1. Acyl-Coa Oxidase, EC 1.3.3.6
   Hexanoyl-CoA + O2 → H2O2 + (2E)-Hexenoyl-CoA  (cytosol)
   Genes: fnu:FN1424 or cmiu:B1H56_01445

citrate lyase activation
1. Atp:3'-Dephospho-Coa 5-Triphosphoribosyltransferase, EC 2.4.2.52, 2.7.8.25
   ATP + Dephospho-CoA ⇌ 2'-(5''-triphosphoribosyl)-3'-dephospho-CoA + Adenine  (cytosol)
   Genes: auh:AWM75_07060

Bisphenol degradation
1. aryl-ester hydrolase, EC 3.1.1.-, 3.1.1.2
   4-Hydroxyphenylacetate + H2O ⇌ Quinol + Acetate  (cytosol)

4-aminophenol degradation
1. benzene-1,4-diol synthase, EC 3.5.4.-
   p-Aminophenol + H2O + H+ ⇌ NH3 + Quinol  (cytosol)

iron reduction and absorption
1. RXN-9458.ce
   2 Fe2+ [extracellular] ⇌ 2 Fe2+ [cytosol]

capsaicin biosynthesis
1. RXN-8926
   Isobutyryl-CoA + 3 H2O + H+ + 2 Malonyl-acyl-carrierprotein- ⇌ (E)-8-methyl-6-nonenoate + 4 O2 + CoA + 2 ACP  (cytosol)
2. rxn41088_c
   9 NADPH + 8 H+ + Isobutyryl-CoA + 2 Malonyl-acyl-carrierprotein- ⇌ 5 H2O + 9 NADP + CoA + 2 ACP + (E)-8-methyl-6-nonenoate  (cytosol)

superpathway of branched chain amino acid biosynthesis
1. rxn45899_c
   L-Threonine ⇌ H2O + 2-Aminobut-2-enoate  (cytosol)

nitrite-dependent anaerobic methane oxidation
1. R09996
   2 NO ⇌ O2 + N2  (cytosol)

rubber biosynthesis
1. Farnesyl Diphosphate:Isopentenyl Diphosphate Farnesyl Cistransferase, EC 2.5.1.-
   Isopentenyldiphosphate + Farnesyldiphosphate → trans,trans,cis-Geranylgeranyl diphosphate + PPi + H+  (cytosol)

L-methionine biosynthesis IV (archaea)
1. rxn41427_c, EC 2.8.1.m
   2 Reduced-ferredoxins + 3 H+ + H2S + L-Aspartate4-semialdehyde ⇌ 2 Oxidized-ferredoxins + H2O + Homocysteine  (cytosol)

nitrate reduction I (denitrification)
1. nitrate transport in via nitrite antiport
   Nitrate [extracellular] + Nitrite [extracellular] ⇌ Nitrite [cytosol] + Nitrate [cytosol]

oleoresin monoterpene volatiles biosynthesis
1. (-)-Beta-Phellandrene Synthase, EC 4.2.3.52
   Geranyldiphosphate → PPi + H+ + (-)-beta-Phellandrene  (cytosol)

poly(ribitol phosphate) wall teichoic acid biosynthesis I (B. subtilis)
1. Udp-N-Acetyl-D-Mannosamine:N-Acetyl-Beta-D-Glucosaminyldiphosphoundecaprenol Beta-1,4-N-Acetylmannosaminyltransferase, EC 2.4.1.187
   UDP-N-acetyl-D-mannosamine + Undecaprenyl diphospho N-acetyl-glucosamine ⇌ N-Acetyl-beta-D-mannosaminyl-1,4-N-acetyl-D- glucosaminyldiphosphoundecaprenol + UDP  (cytosol)

L-lysine biosynthesis I
1. L-Aspartate-4-Semialdehyde Hydro-Lyase (Adding Pyruvate And Cyclizing), EC 4.2.1.52
   Pyruvate + L-Aspartate4-semialdehyde → Dihydrodipicolinate + 2 H2O + H+  (cytosol)

nitrate reduction V (assimilatory)
1. Nitrite reductase (NAD(P)H), EC 1.7.1.4
   4 H+ + Nitrite + 3 NADH-P-OR-NOP ⇌ 2 H2O + NH3 + 3 NAD(P)+  (cytosol)